De Novo Triacylglycerol Biosynthesis TG(20:2(11Z,14Z)/20:4(8Z,11Z,14Z,17Z)/22:6(4Z,7Z,10Z,13Z,16Z,19Z)) (SMP0067786, PW068796)

Organism: Mus musculus
Category: Metabolite Pathway / Metabolic
Propagated by homology from SMP0034735

Description:
A triglyceride (TG, triacylglycerol, TAG, or triacylglyceride) is an ester derived from glycerol and three fatty acids. Triglycerides are the main constituents of body fat in humans and other animals, as well as vegetable fat. They are also present in the blood to enable the bidirectional transference of adipose fat and blood glucose from the liver, and are a major component of human skin oils (Wikipedia). De novo biosynthesis of triglycerides is also known as the phosphatidic acid pathway, and it is mainly associated with the liver and adipose tissue. All membrane-localized enzymes are coloured dark green in the image. First, dihydroxyacetone phosphate (or glycerone phosphate) from glycolysis is used by the cytosolic enzyme glycerol-3-phosphate dehydrogenase [NAD(+)] to synthesize sn-glycerol 3-phosphate. Second, the mitochondrial outer membrane enzyme glycerol-3-phosphate acyltransferase esterifies an acyl-group to the sn-1 position of sn-glycerol 3-phosphate to form 1-acyl-sn-glycerol 3-phosphate (lysophosphatidic acid or LPA). The next three steps are localized to the endoplasmic reticulum membrane. The enzyme 1-acyl-sn-glycerol-3-phosphate acyltransferase converts LPA into phosphatidic acid (1,2-diacyl-sn-glycerol 3-phosphate) by esterifying an acyl-group to the sn-2 position of the glycerol backbone. Next, magnesium-dependent phosphatidate phosphatase catalyzes the conversion of phosphatidic acid into diacylglycerol. Last, the enzyme diacylglycerol O-acyltransferase synthesizes triacylglycerol from diacylglycerol and a fatty acyl-CoA.

Reactions:
1. NADH + Dihydroxyacetone phosphate + Hydrogen Ion => NAD + Glycerol 3-phosphate; catalysed by Glycerol-3-phosphate dehydrogenase [NAD(+)], cytoplasmic (Gpd1)
2. Eicosadienoyl-CoA + Glycerol 3-phosphate => Coenzyme A + LPA(20:2(11Z,14Z)/0:0); catalysed by Glycerol-3-phosphate acyltransferase 1, mitochondrial (Gpam)
3. Transport: LPA(20:2(11Z,14Z)/0:0) [Mitochondrial Outer Membrane] => LPA(20:2(11Z,14Z)/0:0) [Endoplasmic Reticulum Membrane]
4. Eicosatetraenoyl-CoA + LPA(20:2(11Z,14Z)/0:0) => Coenzyme A + PA(20:2(11Z,14Z)/20:4(8Z,11Z,14Z,17Z)); catalysed by 1-acyl-sn-glycerol-3-phosphate acyltransferase beta (Agpat2)
5. Water + PA(20:2(11Z,14Z)/20:4(8Z,11Z,14Z,17Z)) => DG(20:2(11Z,14Z)/20:4(8Z,11Z,14Z,17Z)/0:0) + Phosphate; catalysed by Phosphatidate phosphatase LPIN1 (Lpin1)
6. Docosahexaenoyl-CoA + DG(20:2(11Z,14Z)/20:4(8Z,11Z,14Z,17Z)/0:0) => Coenzyme A + TG(20:2(11Z,14Z)/20:4(8Z,11Z,14Z,17Z)/22:6(4Z,7Z,10Z,13Z,16Z,19Z)); catalysed by Diacylglycerol O-acyltransferase 1 (Dgat1)

Linked pathways:
Glycolysis via Dihydroxyacetone phosphate

Proteins:
Diacylglycerol O-acyltransferase 1 (Dgat1, Q9Z2A7); Glycerol-3-phosphate acyltransferase 1, mitochondrial (Gpam, Q61586); Phosphatidate phosphatase LPIN1 (Lpin1, Q91ZP3); 1-acyl-sn-glycerol-3-phosphate acyltransferase beta (Agpat2, Q8K3K7); Glycerol-3-phosphate dehydrogenase [NAD(+)], cytoplasmic (Gpd1, P13707)

Metabolites:
Coenzyme A; DG(20:2(11Z,14Z)/20:4(8Z,11Z,14Z,17Z)/0:0); Dihydroxyacetone phosphate; Docosahexaenoyl-CoA; Eicosadienoyl-CoA; Eicosatetraenoyl-CoA; Glycerol 3-phosphate; Hydrogen Ion; LPA(20:2(11Z,14Z)/0:0); NAD; NADH; PA(20:2(11Z,14Z)/20:4(8Z,11Z,14Z,17Z)); Phosphate; TG(20:2(11Z,14Z)/20:4(8Z,11Z,14Z,17Z)/22:6(4Z,7Z,10Z,13Z,16Z,19Z)); Water

References:
PMID 8944226, PMID 3027100, PMID 3755721, PMID 3015943, PMID 11792863, PMID 11138012, PMID 16141072